One subsystem of Gut microbiome atlas model msp_0474, a genome-scale metabolic model of Dakarella massiliensis (metagenomic species pangenome msp_0474): 150 reactions.
The model file names no subsystems; reactions are grouped by the subsystem or pathway that their identifiers have in BiGG, VMH, KEGG or MetaCyc, so a group may be only a fragment of its pathway.

reaction | equation | compartment | EC | gene rule | PMID
t_Cl | Cl- [boundary] <=> Cl- [cytosol] | several | - | - | -
t_Sulfate | Sulfate [boundary] <=> Sulfate [cytosol] | several | - | - | -
t_Cu2+ | Cu2+ [boundary] <=> Cu2+ [cytosol] | several | - | - | -
t_Mg | Mg [boundary] <=> Mg [cytosol] | several | - | - | -
t_Ca2+ | Ca2+ [boundary] <=> Ca2+ [cytosol] | several | - | - | -
t_NH3 | NH3 [boundary] <=> NH3 [cytosol] | several | - | - | -
t_H2O | H2O [boundary] <=> H2O [cytosol] | several | - | - | -
t_Biomass | Biomass [boundary] <=> Biomass [cytosol] | several | - | - | -
t_Butyrate | Butyrate [boundary] <=> Butyrate [cytosol] | several | - | - | -
t_D-Lactate | D-Lactate [boundary] <=> D-Lactate [cytosol] | several | - | - | -
t_Ethanol | Ethanol [boundary] <=> Ethanol [cytosol] | several | - | - | -
t_Formate | Formate [boundary] <=> Formate [cytosol] | several | - | - | -
t_H2 | H2 [boundary] <=> H2 [cytosol] | several | - | - | -
t_Nitrite | Nitrite [boundary] <=> Nitrite [cytosol] | several | - | - | -
t_Phosphate | Phosphate [boundary] <=> Phosphate [cytosol] | several | - | - | -
t_Propionate | Propionate [boundary] <=> Propionate [cytosol] | several | - | - | -
t_O2 | O2 [boundary] <=> O2 [cytosol] | several | - | - | -
t_D-Glucose | D-Glucose [boundary] <=> D-Glucose [cytosol] | several | - | - | -
t_CO2 | CO2 [boundary] <=> CO2 [cytosol] | several | - | - | -
t_Acetate | Acetate [boundary] <=> Acetate [cytosol] | several | - | - | -
t_Succinate | Succinate [boundary] <=> Succinate [cytosol] | several | - | - | -
t_(S,S)-2,3-Butanediol | (S,S)-2,3-Butanediol [boundary] <=> (S,S)-2,3-Butanediol [cytosol] | several | - | - | -
t_H2S | H2S [boundary] <=> H2S [cytosol] | several | - | - | -
t_Fe2 | Fe2+ [boundary] <=> Fe2+ [cytosol] | several | - | - | -
t_fe3 | fe3 [boundary] <=> fe3 [cytosol] | several | - | - | -
t_Acetaldehyde | Acetaldehyde [boundary] <=> Acetaldehyde [cytosol] | several | - | - | -
t_Adenosine | Adenosine [boundary] <=> Adenosine [cytosol] | several | - | - | -
t_Allantoin | Allantoin [boundary] <=> Allantoin [cytosol] | several | - | - | -
t_AMP | AMP [boundary] <=> AMP [cytosol] | several | - | - | -
t_BIOT | BIOT [boundary] <=> BIOT [cytosol] | several | - | - | -
t_Choline | Choline [boundary] <=> Choline [cytosol] | several | - | - | -
t_Cytidine | Cytidine [boundary] <=> Cytidine [cytosol] | several | - | - | -
t_Cytosine | Cytosine [boundary] <=> Cytosine [cytosol] | several | - | - | -
t_DAlanine | D-Alanine [boundary] <=> D-Alanine [cytosol] | several | - | - | -
t_Deoxyadenosine | Deoxyadenosine [boundary] <=> Deoxyadenosine [cytosol] | several | - | - | -
t_Deoxycytidine | Deoxycytidine [boundary] <=> Deoxycytidine [cytosol] | several | - | - | -
t_Deoxyguanosine | Deoxyguanosine [boundary] <=> Deoxyguanosine [cytosol] | several | - | - | -
t_Deoxyinosine | Deoxyinosine [boundary] <=> Deoxyinosine [cytosol] | several | - | - | -
t_Deoxyuridine | Deoxyuridine [boundary] <=> Deoxyuridine [cytosol] | several | - | - | -
t_DRibose | D-Ribose [boundary] <=> D-Ribose [cytosol] | several | - | - | -
t_DSerine | D-Serine [boundary] <=> D-Serine [cytosol] | several | - | - | -
t_Glycerol | Glycerol [boundary] <=> Glycerol [cytosol] | several | - | - | -
t_GSH | GSH [boundary] <=> GSH [cytosol] | several | - | - | -
t_Guanine | Guanine [boundary] <=> Guanine [cytosol] | several | - | - | -
t_H2S2O3 | H2S2O3 [boundary] <=> H2S2O3 [cytosol] | several | - | - | -
t_Heme | Heme [boundary] <=> Heme [cytosol] | several | - | - | -
t_Homocysteine | Homocysteine [boundary] <=> Homocysteine [cytosol] | several | - | - | -
t_HYXN | HYXN [boundary] <=> HYXN [cytosol] | several | - | - | -
t_Inosine | Inosine [boundary] <=> Inosine [cytosol] | several | - | - | -
t_LACT | LACT [boundary] <=> LACT [cytosol] | several | - | - | -
t_LAlanine | L-Alanine [boundary] <=> L-Alanine [cytosol] | several | - | - | -
t_LArginine | L-Arginine [boundary] <=> L-Arginine [cytosol] | several | - | - | -
t_LAsparagine | L-Asparagine [boundary] <=> L-Asparagine [cytosol] | several | - | - | -
t_LAspartate | L-Aspartate [boundary] <=> L-Aspartate [cytosol] | several | - | - | -
t_LCysteine | L-Cysteine [boundary] <=> L-Cysteine [cytosol] | several | - | - | -
t_LGlutamate | L-Glutamate [boundary] <=> L-Glutamate [cytosol] | several | - | - | -
t_LGlutamine | L-Glutamine [boundary] <=> L-Glutamine [cytosol] | several | - | - | -
t_LHistidine | L-Histidine [boundary] <=> L-Histidine [cytosol] | several | - | - | -
t_LInositol | L-Inositol [boundary] <=> L-Inositol [cytosol] | several | - | - | -
t_LIsoleucine | L-Isoleucine [boundary] <=> L-Isoleucine [cytosol] | several | - | - | -
t_LLeucine | L-Leucine [boundary] <=> L-Leucine [cytosol] | several | - | - | -
t_LLysine | L-Lysine [boundary] <=> L-Lysine [cytosol] | several | - | - | -
t_LMethionine | L-Methionine [boundary] <=> L-Methionine [cytosol] | several | - | - | -
t_LPhenylalanine | L-Phenylalanine [boundary] <=> L-Phenylalanine [cytosol] | several | - | - | -
t_LThreonine | L-Threonine [boundary] <=> L-Threonine [cytosol] | several | - | - | -
t_LTryptophan | L-Tryptophan [boundary] <=> L-Tryptophan [cytosol] | several | - | - | -
t_LTyrosine | L-Tyrosine [boundary] <=> L-Tyrosine [cytosol] | several | - | - | -
t_LValine | L-Valine [boundary] <=> L-Valine [cytosol] | several | - | - | -
t_Maltose | Maltose [boundary] <=> Maltose [cytosol] | several | - | - | -
t_Niacin | Niacin [boundary] <=> Niacin [cytosol] | several | - | - | -
t_Ornithine | Ornithine [boundary] <=> Ornithine [cytosol] | several | - | - | -
t_PPi | PPi [boundary] <=> PPi [cytosol] | several | - | - | -
t_Pyridoxol | Pyridoxol [boundary] <=> Pyridoxol [cytosol] | several | - | - | -
t_XAN | XAN [boundary] <=> XAN [cytosol] | several | - | - | -
t_5Deoxyadenosine | 5'-Deoxyadenosine [boundary] <=> 5'-Deoxyadenosine [cytosol] | several | - | - | -
t_Acetoacetate | Acetoacetate [boundary] <=> Acetoacetate [cytosol] | several | - | - | -
t_BET | BET [boundary] <=> BET [cytosol] | several | - | - | -
t_Calomide | Calomide [boundary] <=> Calomide [cytosol] | several | - | - | -
t_Carnosine | Carnosine [boundary] <=> Carnosine [cytosol] | several | - | - | -
t_Cbl | Cbl [boundary] <=> Cbl [cytosol] | several | - | - | -
t_Citrate | Citrate [boundary] <=> Citrate [cytosol] | several | - | - | -
t_CysGly | Cys-Gly [boundary] <=> Cys-Gly [cytosol] | several | - | - | -
t_Dulcose | Dulcose [boundary] <=> Dulcose [cytosol] | several | - | - | -
t_Glycine | Glycine [boundary] <=> Glycine [cytosol] | several | - | - | -
t_Glycolaldehyde | Glycolaldehyde [boundary] <=> Glycolaldehyde [cytosol] | several | - | - | -
t_LProline | L-Proline [boundary] <=> L-Proline [cytosol] | several | - | - | -
t_Methanol | Methanol [boundary] <=> Methanol [cytosol] | several | - | - | -
t_NAcetylDglucosamine | N-Acetyl-D-glucosamine [boundary] <=> N-Acetyl-D-glucosamine [cytosol] | several | - | - | -
t_PM | PM [boundary] <=> PM [cytosol] | several | - | - | -
t_Putrescine | Putrescine [boundary] <=> Putrescine [cytosol] | several | - | - | -
t_Pyridoxal | Pyridoxal [boundary] <=> Pyridoxal [cytosol] | several | - | - | -
t_Riboflavin | Riboflavin [boundary] <=> Riboflavin [cytosol] | several | - | - | -
t_Spermidine | Spermidine [boundary] <=> Spermidine [cytosol] | several | - | - | -
t_Sucrose | Sucrose [boundary] <=> Sucrose [cytosol] | several | - | - | -
t_Taurine | Taurine [boundary] <=> Taurine [cytosol] | several | - | - | -
t_Thiamin | Thiamin [boundary] <=> Thiamin [cytosol] | several | - | - | -
t_Uracil | Uracil [boundary] <=> Uracil [cytosol] | several | - | - | -
t_Uridine | Uridine [boundary] <=> Uridine [cytosol] | several | - | - | -
t_Mn2+ | Mn2+ [boundary] <=> Mn2+ [cytosol] | several | - | - | -
t_Fumarate | Fumarate [boundary] <=> Fumarate [cytosol] | several | - | - | -
t_Oxidized glutathione | Oxidized glutathione [boundary] <=> Oxidized glutathione [cytosol] | several | - | - | -
t_Adenine | Adenine [boundary] <=> Adenine [cytosol] | several | - | - | -
t_Nicotinamide | Nicotinamide [boundary] <=> Nicotinamide [cytosol] | several | - | - | -
t_4-Hydroxybenzoate | 4-Hydroxybenzoate [boundary] <=> 4-Hydroxybenzoate [cytosol] | several | - | - | -
t_Co2+ | Co2+ [boundary] <=> Co2+ [cytosol] | several | - | - | -
t_D-Glutamate | D-Glutamate [boundary] <=> D-Glutamate [cytosol] | several | - | - | -
t_Nitrate | Nitrate [boundary] <=> Nitrate [cytosol] | several | - | - | -
t_Chorismate | Chorismate [boundary] <=> Chorismate [cytosol] | several | - | - | -
t_Folate | Folate [boundary] <=> Folate [cytosol] | several | - | - | -
t_Siroheme | Siroheme [boundary] <=> Siroheme [cytosol] | several | - | - | -
t_Menaquinone 7 | Menaquinone 7 [boundary] <=> Menaquinone 7 [cytosol] | several | - | - | -
NADH dehydrogenase (menaquinone-7 & 4 protons) | NADH [cytosol] + 5 H+ [cytosol] + Menaquinone 7 [cytosol] => NAD [cytosol] + mql7 [cytosol] + 4 H+ [extracellularC] | several | 1.6.5.3 | - | -
Nitrite Reductase | 3 mql7 [cytosol] + 2 H+ [extracellular] + Nitrite [extracellular] => 3 Menaquinone 7 [cytosol] + NH3 [extracellular] + 2 H2O [extracellular] | several | 1.7.2.2 | - | -
NADH dehydrogenase (Menaquinone 7 & 2 protons) | NADH [cytosol] + 3 H+ [cytosol] + Menaquinone 7 [cytosol] => NAD [cytosol] + mql7 [cytosol] + 2 H+ [extracellularC] | several | - | - | -
t_2-Demethylmenaquinone 8 | 2-Demethylmenaquinone 8 [boundary] <=> 2-Demethylmenaquinone 8 [cytosol] | several | - | - | -
NADH dehydrogenase (demethylmenaquinone-8 & 3 protons) (periplasm) | NADH [cytosol] + 2-Demethylmenaquinone 8 [cytosol] + H+ [extracellularC] => NAD [cytosol] + 2-Demethylmenaquinol 8 [cytosol] | several | 1.6.5.3 | - | -
NADH dehydrogenase (demethylmenaquinone-8 & 2.8 protons) | NADH [cytosol] + 3.8 H+ [cytosol] + 2-Demethylmenaquinone 8 [cytosol] => NAD [cytosol] + 2-Demethylmenaquinol 8 [cytosol] + 2.8 H+ [extracellularC] | several | 1.6.5.3 | - | -
t_Menaquinone 8 | Menaquinone 8 [boundary] <=> Menaquinone 8 [cytosol] | several | - | - | -
NADH dehydrogenase (menaquinone-8 & 3 protons) (periplasm) | NADH [cytosol] + 4 H+ [cytosol] + Menaquinone 8 [cytosol] => NAD [cytosol] + Menaquinol 8 [cytosol] + 3 H+ [extracellularC] | several | 1.6.5.3 | - | -
NADH dehydrogenase (menaquinone-8 & 2 protons) | NADH [cytosol] + 3 H+ [cytosol] + Menaquinone 8 [cytosol] => NAD [cytosol] + Menaquinol 8 [cytosol] + 2 H+ [extracellularC] | several | 1.6.5.3 | - | -
t_Ubiquinone-8 | Ubiquinone-8 [boundary] <=> Ubiquinone-8 [cytosol] | several | - | - | -
t_2-Oxobutyrate | 2-Oxobutyrate [boundary] <=> 2-Oxobutyrate [cytosol] | several | - | - | -
t_3MOP | 3MOP [boundary] <=> 3MOP [cytosol] | several | - | - | -
t_ABEE | ABEE [boundary] <=> ABEE [cytosol] | several | - | - | -
t_Glycerol-3-phosphate | Glycerol-3-phosphate [boundary] <=> Glycerol-3-phosphate [cytosol] | several | - | - | -
t_H+ | H+ [boundary] <=> H+ [cytosol] | several | - | - | -
t_indol | indol [boundary] <=> indol [cytosol] | several | - | - | -
t_Nicotinamide ribonucleotide | Nicotinamide ribonucleotide [boundary] <=> Nicotinamide ribonucleotide [cytosol] | several | - | - | -
t_PAN | PAN [boundary] <=> PAN [cytosol] | several | - | - | -
t_Pyridoxal phosphate | Pyridoxal phosphate [boundary] <=> Pyridoxal phosphate [cytosol] | several | - | - | -
t_Zn2+ | Zn2+ [boundary] <=> Zn2+ [cytosol] | several | - | - | -
t_1,2-Diacyl-sn-glycerol dioctadecanoyl | 1,2-Diacyl-sn-glycerol dioctadecanoyl [boundary] <=> 1,2-Diacyl-sn-glycerol dioctadecanoyl [cytosol] | several | - | - | -
t_meso-2,6-Diaminopimelate | meso-2,6-Diaminopimelate [boundary] <=> meso-2,6-Diaminopimelate [cytosol] | several | - | - | -
t_L-Serine | L-Serine [boundary] <=> L-Serine [cytosol] | several | - | - | -
t_D-Fructose | D-Fructose [boundary] <=> D-Fructose [cytosol] | several | - | - | -
t_Oxalate | Oxalate [boundary] <=> Oxalate [cytosol] | several | - | - | -
t_beta D-Galactose | beta D-Galactose [boundary] <=> beta D-Galactose [cytosol] | several | - | - | -
t_L-Fucose | L-Fucose [boundary] <=> L-Fucose [cytosol] | several | - | - | -
t_octanoate | octanoate [boundary] <=> octanoate [cytosol] | several | - | - | -
t_Melibiose | Melibiose [boundary] <=> Melibiose [cytosol] | several | - | - | -
t_Raffinose_Melitose | Melitose [boundary] <=> Melitose [cytosol] | several | - | - | -
t_Isovaleric_acid | Isovaleric acid [boundary] <=> Isovaleric acid [cytosol] | several | - | - | -
t_H2O2 | H2O2 [boundary] <=> H2O2 [cytosol] | several | - | - | -
NADH dehydrogenase (ubiquinone-8 & 3 protons) (periplasm) | NADH [cytosol] + 4 H+ [cytosol] + Ubiquinone-8 [cytosol] => NAD [cytosol] + Ubiquinol-8 [cytosol] + 3 H+ [extracellularC] | several | 1.6.5.3 | - | -
NADH:ubiquinone oxidoreductase | QH2 [cytosol] => Q [cytosol] + 2 H+ [extracellularC] | several | 1.6.5.3, 1.6.99.3 | - | -
NADH dehydrogenase (ubiquinone-8 & 4 protons) | NADH [cytosol] + 5 H+ [cytosol] + Ubiquinone-8 [cytosol] => NAD [cytosol] + Ubiquinol-8 [cytosol] + 4 H+ [extracellularC] | several | 1.6.5.3 | - | -
NADH dehydrogenase (ubiquinone-8 & 3.5 protons) | NADH [cytosol] + 4.5 H+ [cytosol] + Ubiquinone-8 [cytosol] => NAD [cytosol] + Ubiquinol-8 [cytosol] + 3.5 H+ [extracellularC] | several | 1.6.5.3 | - | -
t_Sulfite | Sulfite [boundary] <=> Sulfite [cytosol] | several | - | - | -
Nitrite Reductase | 3 methymenaquinol 7 [cytosol] + 2 H+ [extracellular] + Nitrite [extracellular] => 3 methylmenaquinone 7 [cytosol] + NH3 [extracellular] + 2 H2O [extracellular] | several | 1.7.2.2 | - | -
NADH dehydrogenase (methylmenaquinone-7 & 4 protons) | NADH [cytosol] + 5 H+ [cytosol] + methylmenaquinone 7 [cytosol] => NAD [cytosol] + methymenaquinol 7 [cytosol] + 4 H+ [extracellularC] | several | 1.6.5.3 | - | -

Subsystem: Transport